Cardiolipin Biosynthesis CL(16:1(9Z)/16:1(9Z)/16:1(9Z)/14:0) (SMP0669351)

Organism: Escherichia coli (strain K12)
Category: Metabolite Pathway / Metabolic
Propagated by homology from SMP0641475

Description
Phospholipids are membrane components in E. coli. The major phospholipids of E. coli are phosphatidylethanolamine, phosphatidylglycerol, and cardiolipin. All phospholipids contain sn-glycerol-3-phosphate esterified with fatty acids at the sn-1 and sn-2 positions. The reaction starts from a glycerone phosphate (dihydroxyacetone phosphate) produced in glycolysis. The glycerone phosphate is transformed into an sn-glycerol 3-phosphate (glycerol 3 phosphate) by NADPH-driven glycerol-3-phosphate dehydrogenase. sn-Glycerol 3-phosphate is transformed to a 1-acyl-sn-glycerol 3-phosphate (lysophosphatidic acid). This can be achieved by an sn-glycerol-3-phosphate acyltransferase that interacts either with a long-chain acyl-CoA or with an acyl-[acp]. The 1-acyl-sn-glycerol 3-phosphate is transformed into a 1,2-diacyl-sn-glycerol 3-phosphate (phosphatidic acid) through a 1-acylglycerol-3-phosphate O-acyltransferase. This compound is then converted into a CPD-diacylglycerol through a CTP phosphatidate cytididyltransferase. CPD-diacylglycerol can be transformed either into an L-1-phosphatidylserine or an L-1-phosphatidylglycerol-phosphate through a phosphatidylserine synthase or a phosphatidylglycerophosphate synthase, respectively. The L-1-phosphatidylserine transforms into L-1-phosphatidylethanolamine through a phosphatidylserine decarboxylase. On the other hand, L-1-phosphatidylglycerol-phosphate gets transformed into an L-1-phosphatidyl-glycerol through a phosphatidylglycerophosphatase. These 2 products combine to produce a cardiolipin and an ethanolamine. The L-1 phosphatidyl-glycerol can also interact with cardiolipin synthase resulting in a glycerol and a cardiolipin.

References
PMID 8905232, PMID 9278503, PMID 16738553, PMID 2846510